A KEGG organism pathway
Organism: Lactiplantibacillus plantarum subsp. plantarum P-8 (Prokaryotes > Bacteria > Bacilli > Lactiplantibacillus)
Projected from a reference pathway through KEGG orthologs, so not all of it need apply to this organism.

Reaction sequence 1 (genes listed for only part of it):
1) L-Glutamate => 4-Aminobutanoate. L-Glutamate <=> 4-Aminobutanoate + CO2 (R00261, EC 4.1.1.15). Catalysed by glutamate decarboxylase: LBP_cg2780.
2) 4-Aminobutanoate <=> Succinate semialdehyde. Reaction R01648 or R10178. No gene is listed for this step.
3) Succinate semialdehyde => Succinate. Succinate semialdehyde + NAD+ + H2O <=> Succinate + NADH + H+ (R00713, EC 1.2.1.16). Catalysed by succinate-semialdehyde dehydrogenase / glutarate-semialdehyde dehydrogenase: LBP_cg2529. Alternatively: Succinate semialdehyde + NADP+ + H2O <=> Succinate + NADPH + H+ (R00714, EC 1.2.1.16, 1.2.1.79). Catalysed by succinate-semialdehyde dehydrogenase / glutarate-semialdehyde dehydrogenase: LBP_cg2529.

Further reactions:
  L-Glutamate <=> Ammonia + 2-Oxoglutarate. L-Glutamate + NADP+ + H2O <=> 2-Oxoglutarate + Ammonia + NADPH + H+ (R00248, EC 1.4.1.4). Catalysed by glutamate dehydrogenase (NADP+): LBP_cg0930.
  L-Glutamate => L-Glutamine. ATP + L-Glutamate + Ammonia <=> ADP + Orthophosphate + L-Glutamine (R00253, EC 6.3.1.2). Catalysed by glutamine synthetase: LBP_cg1200, LBP_p1g012.
  L-Glutamine => Ammonia + L-Glutamate. L-Glutamine + H2O <=> L-Glutamate + Ammonia (R00256, EC 3.5.1.2, 6.3.5.5). Catalysed by carbamoyl-phosphate synthase large subunit: LBP_cg0420, LBP_cg1382, LBP_cg2210; carbamoyl-phosphate synthase small subunit: LBP_cg0421, LBP_cg1381, LBP_cg2211; phosphoribosylformylglycinamidine synthase subunit PurQ / glutaminase: LBP_cg2230.
  L-Glutamine => Carbamoyl phosphate. 2 ATP + L-Glutamine + HCO3- + H2O <=> 2 ADP + Orthophosphate + L-Glutamate + Carbamoyl phosphate (R00575, EC 6.3.5.5). Catalysed by carbamoyl-phosphate synthase large subunit: LBP_cg0420, LBP_cg1382, LBP_cg2210; carbamoyl-phosphate synthase small subunit: LBP_cg0421, LBP_cg1381, LBP_cg2211.
  2-Oxoglutaramate => 2-Oxoglutarate. 2-Oxoglutaramate + H2O <=> 2-Oxoglutarate + Ammonia (R00269, EC 3.5.1.3). Catalysed by omega-amidase: LBP_cg0344.
  L-Glutamine => D-Glucosamine 6-phosphate. L-Glutamine + D-Fructose 6-phosphate <=> L-Glutamate + D-Glucosamine 6-phosphate (R00768, EC 2.6.1.16). Catalysed by glutamine---fructose-6-phosphate transaminase (isomerizing): LBP_cg0619.
  L-Glutamine => 5-Phosphoribosylamine. 5-Phosphoribosylamine + Diphosphate + L-Glutamate <=> L-Glutamine + 5-Phospho-alpha-D-ribose 1-diphosphate + H2O (R01072, EC 2.4.2.14). Catalysed by amidophosphoribosyltransferase: LBP_cg2228.
  2-Oxosuccinamate => Oxaloacetate. 2-Oxosuccinamate + H2O <=> Oxaloacetate + Ammonia (R00348, EC 3.5.1.3). Catalysed by omega-amidase: LBP_cg0344.
  L-Aspartate => L-Alanine. L-Aspartate <=> L-Alanine + CO2 (R00397, EC 4.1.1.12). Catalysed by aspartate 4-decarboxylase: LBP_p3g040.
  L-Aspartate => L-Asparagine. ATP + L-Aspartate + Ammonia <=> AMP + Diphosphate + L-Asparagine (R00483, EC 6.3.1.1). Catalysed by aspartate--ammonia ligase: LBP_cg0754.
  L-Asparagine => L-Aspartate. L-Asparagine + H2O <=> L-Aspartate + Ammonia (R00485, EC 3.5.1.1). Catalysed by L-asparaginase: LBP_cg2241.
  L-Aspartate => Fumarate. L-Aspartate <=> Fumarate + Ammonia (R00490, EC 4.3.1.1). Catalysed by aspartate ammonia-lyase: LBP_cg2318.
  L-Aspartate <=> D-Aspartate (R00491, EC 5.1.1.13). Catalysed by aspartate racemase: LBP_cg1152.
  L-Aspartate <=> L-Asparagine. ATP + L-Aspartate + L-Glutamine + H2O <=> AMP + Diphosphate + L-Asparagine + L-Glutamate (R00578, EC 6.3.5.4). Catalysed by asparagine synthase (glutamine-hydrolysing): LBP_cg0773, LBP_cg2524.
  L-Aspartate => N6-(1,2-Dicarboxyethyl)-AMP. GTP + IMP + L-Aspartate <=> GDP + Orthophosphate + N6-(1,2-Dicarboxyethyl)-AMP (R01135, EC 6.3.4.4). Catalysed by adenylosuccinate synthase: LBP_cg2669.
  N6-(1,2-Dicarboxyethyl)-AMP => Fumarate. N6-(1,2-Dicarboxyethyl)-AMP <=> Fumarate + AMP (R01083, EC 4.3.2.2). Catalysed by adenylosuccinate lyase: LBP_cg2668.
  L-Aspartate => N-Carbamoyl-L-aspartate. Carbamoyl phosphate + L-Aspartate <=> Orthophosphate + N-Carbamoyl-L-aspartate (R01397, EC 2.1.3.2). Catalysed by aspartate carbamoyltransferase catalytic subunit: LBP_cg2213.
  L-Aspartate => N-(L-Arginino)succinate. ATP + L-Citrulline + L-Aspartate <=> AMP + Diphosphate + N-(L-Arginino)succinate (R01954, EC 6.3.4.5). Catalysed by argininosuccinate synthase: LBP_cg0579.
  N-(L-Arginino)succinate => Fumarate. N-(L-Arginino)succinate <=> Fumarate + L-Arginine (R01086, EC 4.3.2.1). Catalysed by argininosuccinate lyase: LBP_cg0580.

This pathway is Alanine, aspartate and glutamate metabolism - Lactiplantibacillus plantarum subsp. plantarum P-8.
KEGG pathway lpr00250
Class: Metabolism > Amino acid metabolism
